One subsystem of AGORA2 Streptococcus agalactiae LMG 15091, a genome-scale metabolic model of Streptococcus agalactiae LMG 15091, version 2.01: 18 reactions and 2 genes.

1. Hydrolysis of L-alanyl-L-aspartate, EC 3.4.11.23
   L-alanyl-L-aspartate + H2O ⇌ L-alanine + L-aspartate  (cytosol)
   Genes: SAG0087_RS117270 or SAG0087_RS113995

2. Hydrolysis of L-alanyl-L-glutamine, EC 3.4.11.23
   L-alanyl-L-glutamine + H2O ⇌ L-alanine + L-glutamine  (cytosol)
   Genes: SAG0087_RS117270 or SAG0087_RS113995

3. Hydrolysis of L-alanyl-L-glutamate, EC 3.4.11.23
   L-alanyl-L-glutamate + H2O ⇌ L-alanine + L-glutamate  (cytosol)
   Genes: SAG0087_RS117270 or SAG0087_RS113995

4. Hydrolysis of L-alanylglycine, EC 3.4.11.23
   L-alanylglycine + H2O ⇌ L-alanine + Glycine  (cytosol)
   Genes: SAG0087_RS117270 or SAG0087_RS113995

5. Hydrolysis of L-alanyl-L-histidine, EC 3.4.11.23
   L-alanyl-L-histidine + H2O ⇌ L-alanine + L-histidine  (cytosol)
   Genes: SAG0087_RS117270 or SAG0087_RS113995

6. Hydrolysis of L-alanyl-L-leucine, EC 3.4.11.23
   L-alanyl-L-leucine + H2O ⇌ L-alanine + L-leucine  (cytosol)
   Genes: SAG0087_RS117270 or SAG0087_RS113995

7. Hydrolysis of L-alanyl-L-threonine, EC 3.4.11.23
   L-alanyl-L-threonine + H2O ⇌ L-alanine + L-threonine  (cytosol)
   Genes: SAG0087_RS117270 or SAG0087_RS113995

8. Hydrolysis of L-methionyl-L-alanine, EC 3.4.11.23
   H2O + L-methionyl-L-alanine ⇌ L-alanine + L-methionine  (cytosol)
   Genes: SAG0087_RS117270 or SAG0087_RS113995

9. Hydrolysis of Glycyl-L-methionine, EC 3.4.11.23
   Glycyl-L-methionine + H2O ⇌ Glycine + L-methionine  (cytosol)
   Genes: SAG0087_RS117270 or SAG0087_RS113995

10. Hydrolysis of Glycyl-L-asparagine, EC 3.4.11.23
   Glycyl-L-asparagine + H2O ⇌ L-asparagine + Glycine  (cytosol)
   Genes: SAG0087_RS117270 or SAG0087_RS113995

11. Hydrolysis of Glycyl-L-aspartate, EC 3.4.11.23
   Glycyl-L-aspartate + H2O ⇌ L-aspartate + Glycine  (cytosol)
   Genes: SAG0087_RS117270 or SAG0087_RS113995

12. Hydrolysis of Glycyl-L-glutamine, EC 3.4.11.23
   Glycyl-L-glutamine + H2O ⇌ L-glutamine + Glycine  (cytosol)
   Genes: SAG0087_RS117270 or SAG0087_RS113995

13. Hydrolysis of Glycyl-L-glutamate, EC 3.4.11.23
   Glycyl-L-glutamate + H2O ⇌ L-glutamate + Glycine  (cytosol)
   Genes: SAG0087_RS117270 or SAG0087_RS113995

14. Hydrolysis of Glycylleucine, EC 3.4.11.2
   Glycylleucine + H2O ⇌ Glycine + L-leucine  (cytosol)
   Genes: SAG0087_RS117270 or SAG0087_RS113995

15. Hydrolysis of Glycylphenylalanine, EC 3.4.11.2
   Glycylphenylalanine + H2O ⇌ Glycine + L-phenylalanine  (cytosol)
   Genes: SAG0087_RS117270 or SAG0087_RS113995

16. Hydrolysis of Prolylglycine, EC 3.4.13.18
   Glycylproline + H2O ⇌ Glycine + L-proline  (cytosol)
   Genes: SAG0087_RS117270 or SAG0087_RS113995

17. Hydrolysis of Glycyl-L-tyrosine, EC 3.4.11.23
   Glycyl-L-tyrosine + H2O ⇌ Glycine + L-tyrosine  (cytosol)
   Genes: SAG0087_RS117270 or SAG0087_RS113995

18. Gly-Cys aminopeptidase
   Gly-Cys + H2O → L-cysteine + Glycine  (cytosol)
   Genes: SAG0087_RS117270 or SAG0087_RS113995

Subsystem: Peptide metabolism